Cardiolipin Biosynthesis CL(22:5(4Z,7Z,10Z,13Z,16Z)/16:0/22:5(4Z,7Z,10Z,13Z,16Z)/22:5(4Z,7Z,10Z,13Z,16Z)) (SMP0029829, PW030706)

Organism: Homo sapiens
Category: Metabolite Pathway / Metabolic

Summary
Cardiolipin (CL) is an important component of the inner mitochondrial membrane where it constitutes about 20% of the total lipid composition. It is essential for the optimal function of numerous enzymes that are involved in mitochondrial energy metabolism. (Wikipedia) Cardiolipin biosynthesis occurs mainly in the mitochondria, but there also exists an alternative synthesis route for CDP-diacylglycerol that takes place in the endoplasmic reticulum. This second route may supplement this pathway. All membrane-localized enzymes are coloured dark green in the image. First, dihydroxyacetone phosphate (or glycerone phosphate) from glycolysis is used by the cytosolic enzyme glycerol-3-phosphate dehydrogenase [NAD(+)] to synthesize sn-glycerol 3-phosphate. Second, the mitochondrial outer membrane enzyme glycerol-3-phosphate acyltransferase esterifies an acyl-group to the sn-1 position of sn-glycerol 3-phosphate to form 1-acyl-sn-glycerol 3-phosphate (lysophosphatidic acid or LPA). Third, the enzyme 1-acyl-sn-glycerol-3-phosphate acyltransferase converts LPA into phosphatidic acid (PA or 1,2-diacyl-sn-glycerol 3-phosphate) by esterifying an acyl-group to the sn-2 position of the glycerol backbone. PA is then transferred to the inner mitochondrial membrane to continue cardiolipin synthesis. Fourth, magnesium-dependent phosphatidate cytidylyltransferase catalyzes the conversion of PA into CDP-diacylglycerol. Fifth, CDP-diacylglycerol--glycerol-3-phosphate 3-phosphatidyltransferase synthesizes phosphatidylglycerophosphate (PGP). Sixth, phosphatidylglycerophosphatase and protein-tyrosine phosphatase dephosphorylates PGP to form phosphatidylglycerol (PG). Last, cardiolipin synthase catalyzes the synthesis of cardiolipin by transferring a phosphatidyl group from a second CDP-diacylglycerol to PG. It requires a divalent metal cation cofactor.

Proteins
Phosphatidate cytidylyltransferase 2 (CDS2, O95674); Cardiolipin synthase (CRLS1, Q9UJA2); CDP-diacylglycerol--glycerol-3-phosphate 3-phosphatidyltransferase, mitochondrial (PGS1, Q32NB8); Glycerol-3-phosphate acyltransferase 1, mitochondrial (GPAM, Q9HCL2); Glycerol-3-phosphate dehydrogenase [NAD(+)], cytoplasmic (GPD1, P21695); Phosphatidylglycerophosphatase and protein-tyrosine phosphatase 1 (PTPMT1, Q8WUK0); 1-acyl-sn-glycerol-3-phosphate acyltransferase epsilon (AGPAT5, Q9NUQ2)

Metabolites
CDP-DG(22:5(4Z,7Z,10Z,13Z,16Z)/16:0); CDP-DG(22:5(4Z,7Z,10Z,13Z,16Z)/22:5(4Z,7Z,10Z,13Z,16Z)); CL(22:5(4Z,7Z,10Z,13Z,16Z)/16:0/22:5(4Z,7Z,10Z,13Z,16Z)/22:5(4Z,7Z,10Z,13Z,16Z)); Coenzyme A; Cytidine monophosphate; Cytidine triphosphate; Dihydroxyacetone phosphate; Glycerol 3-phosphate; Hydrogen Ion; LPA(22:5(4Z,7Z,10Z,13Z,16Z)/0:0); NAD; NADH; Osbondoyl-CoA; PA(22:5(4Z,7Z,10Z,13Z,16Z)/16:0); PG(22:5(4Z,7Z,10Z,13Z,16Z)/16:0); PGP(22:5(4Z,7Z,10Z,13Z,16Z)/16:0); Palmityl-CoA; Phosphate; Pyrophosphate; Water

Reactions
1. NADH + Dihydroxyacetone phosphate + Hydrogen Ion => NAD + Glycerol 3-phosphate; enzyme: Glycerol-3-phosphate dehydrogenase [NAD(+)], cytoplasmic (GPD1)
2. Osbondoyl-CoA + Glycerol 3-phosphate => Coenzyme A + LPA(22:5(4Z,7Z,10Z,13Z,16Z)/0:0); enzyme: Glycerol-3-phosphate acyltransferase 1, mitochondrial (GPAM)
3. Palmityl-CoA + LPA(22:5(4Z,7Z,10Z,13Z,16Z)/0:0) => Coenzyme A + PA(22:5(4Z,7Z,10Z,13Z,16Z)/16:0); enzyme: 1-acyl-sn-glycerol-3-phosphate acyltransferase epsilon (AGPAT5)
4. Cytidine triphosphate + PA(22:5(4Z,7Z,10Z,13Z,16Z)/16:0) => Pyrophosphate + CDP-DG(22:5(4Z,7Z,10Z,13Z,16Z)/16:0); enzyme: Phosphatidate cytidylyltransferase 2 (CDS2); EC 2.7.7.41
5. Glycerol 3-phosphate + CDP-DG(22:5(4Z,7Z,10Z,13Z,16Z)/16:0) => Cytidine monophosphate + PGP(22:5(4Z,7Z,10Z,13Z,16Z)/16:0); enzyme: CDP-diacylglycerol--glycerol-3-phosphate 3-phosphatidyltransferase, mitochondrial (PGS1); EC 2.7.8.5
6. Water + PGP(22:5(4Z,7Z,10Z,13Z,16Z)/16:0) => PG(22:5(4Z,7Z,10Z,13Z,16Z)/16:0) + Phosphate; enzyme: Phosphatidylglycerophosphatase and protein-tyrosine phosphatase 1 (PTPMT1)
7. PG(22:5(4Z,7Z,10Z,13Z,16Z)/16:0) + CDP-DG(22:5(4Z,7Z,10Z,13Z,16Z)/22:5(4Z,7Z,10Z,13Z,16Z)) => Cytidine monophosphate + CL(22:5(4Z,7Z,10Z,13Z,16Z)/16:0/22:5(4Z,7Z,10Z,13Z,16Z)/22:5(4Z,7Z,10Z,13Z,16Z)); enzyme: Cardiolipin synthase (CRLS1)

Linked pathways
Glycolysis via Dihydroxyacetone phosphate

References
PMID 16678169, PMID 21173190, PMID 22409430, PMID 18238778, PMID 16460752, PMID 24549054, PMID 7772607, PMID 14702039, PMID 17974005